Path2Models BMID000000140423: Amino sugar and nucleotide sugar metabolism
Organism: Pseudomonas putida (strain GB-1)
31 reactions and 39 genes.
The model assigns no subsystems; reactions are grouped by the KEGG pathway of their KEGG reaction, so a group may be only a fragment of its pathway. Arrows are two-way because the pipeline did not curate directions.

- UDP-D-glucose(2-) <=> UDP-alpha-D-galactose in the intracellular. UDP-glucose 4-epimerase (EC 5.1.3.2), encoded by PputGB1_0546 or PputGB1_2726 or MetaCyc_GIXB_2785_MONOMER.
- alpha-D-galactose 1-phosphate(2-) + UDP-D-glucose(2-) <=> alpha-D-glucose 1-phosphate(2-) + UDP-alpha-D-galactose in the intracellular. UDP-glucose:alpha-D-galactose-1-phosphate uridylyltransferase (EC 2.7.7.12), no gene assigned.
- alpha-D-glucose 6-phosphate(2-) <=> alpha-D-glucose 1-phosphate(2-) in the intracellular. alpha-D-Glucose 1-phosphate 1,6-phosphomutase (EC 5.4.2.10, 5.4.2.2, 5.4.2.5, 5.4.2.6, 5.4.2.8), encoded by PputGB1_2336 or PputGB1_5338 or MetaCyc_GIXB_2396_MONOMER.
- H(+) + diphosphate(3-) + UDP-D-glucose(2-) <=> H(+) + UTP (3-) + alpha-D-glucose 1-phosphate(2-) in the intracellular. UTP:alpha-D-glucose-1-phosphate uridylyltransferase (EC 2.7.7.9), encoded by PputGB1_3536 or MetaCyc_GIXB_3596_MONOMER.
- H(+) + ATP + alpha-D-glucose 1-phosphate(2-) <=> diphosphate(3-) + ADP-D-glucose in the intracellular. ATP:alpha-D-glucose-1-phosphate adenylyltransferase (EC 2.7.7.27), no gene assigned.
- H(+) + GTP + alpha-D-mannose 1-phosphate(2-) <=> diphosphate(3-) + GDP-alpha-D-mannose in the intracellular. GTP:alpha-D-mannose-1-phosphate guanylyltransferase (EC 2.7.7.13), encoded by PputGB1_4572 or MetaCyc_GIXB_4650_MONOMER.
- H2O + 2 NAD(+) + GDP-alpha-D-mannose <=> 3 H(+) + 2 NADH(2-) + GDP-D-mannuronate in the intracellular. GDP-D-mannose:NAD+ 6-oxidoreductase (EC 1.1.1.132), encoded by PputGB1_4561 or MetaCyc_GIXB_4639_MONOMER.
- H2O + UDP-D-glucose(2-) + 2 NAD(+) <=> 3 H(+) + 2 NADH(2-) + UDP-alpha-D-glucuronate(3-) in the intracellular. UDP-glucose:NAD+ 6-oxidoreductase (EC 1.1.1.22), encoded by PputGB1_2846 or MetaCyc_GIXB_2903_MONOMER.
- H2O + 2 NAD(+) + UDP-N-acetyl-alpha-D-mannosamine <=> 3 H(+) + 2 NADH(2-) + UDP-N-acetyl-alpha-D-mannosaminouronate in the intracellular. UDP-N-acetyl-D-mannosamine:NAD+ 1-oxidoreductase (EC 1.1.1.336), encoded by PputGB1_1390.
- H(+) + NADH(2-) + UDP-N-acetyl-3-O-(1-carboxylatovinyl)-alpha-D-glucosamine <=> UDP-N-acetyl-alpha-D-muramate + NAD(+) in the intracellular. UDP-N-acetylmuramate:NADP+ oxidoreductase (EC 1.1.1.158), encoded by PputGB1_1480.
- H(+) + NADH(2-) + CDP-4-dehydro-6-deoxy-D-glucose(2-) <=> CDP-4-dehydro-3,6-dideoxy-D-glucose(2-) + H2O + NAD(+) in the intracellular. CDP-4-dehydro-3,6-dideoxy-D-glucose:NAD+ 3-oxydoreductase (EC 1.17.1.1), encoded by PputGB1_5273.
- H(+) + CDP-4-dehydro-6-deoxy-D-glucose(2-) + NADPH <=> CDP-4-dehydro-3,6-dideoxy-D-glucose(2-) + H2O + NADP(+) in the intracellular. CDP-4-dehydro-3,6-dideoxy-D-glucose:NADP+ 3-oxydoreductase (EC 1.17.1.1), encoded by PputGB1_5273.
- H(+) + UDP-N-acetyl-3-O-(1-carboxylatovinyl)-alpha-D-glucosamine + NADPH <=> NADP(+) + UDP-N-acetyl-alpha-D-muramate in the intracellular. UDP-N-acetylmuramate:NADP+ oxidoreductase (EC 1.1.1.158), encoded by PputGB1_1480 or MetaCyc_GIXB_1520_MONOMER.
- UDP-alpha-D-galacturonate <=> UDP-alpha-D-glucuronate(3-) in the intracellular. UDP-glucuronate 4-epimerase (EC 5.1.3.6), encoded by PputGB1_2847.
- H(+) + GDP-alpha-D-mannose + phosphate <=> H(+) + GDP(2-) + alpha-D-mannose 1-phosphate(2-) in the intracellular. GDP:D-mannose-1-phosphate guanylyltransferase (EC 2.7.7.22), encoded by PputGB1_4572.
- alpha-D-mannose 1-phosphate(2-) <=> D-mannopyranose 6-phosphate(2-) in the intracellular. D-mannose 6-phosphate 1,6-phosphomutase (EC 5.4.2.8), encoded by PputGB1_5338 or MetaCyc_GIXB_5423_MONOMER.
- beta-D-fructofuranose 6-phosphate(2-) <=> D-mannopyranose 6-phosphate(2-) in the intracellular. D-mannose-6-phosphate aldose-ketose-isomerase (EC 5.3.1.8), encoded by PputGB1_4572 or PputGB1_4917 or MetaCyc_GIXB_4650_MONOMER.
- H(+) + diphosphate(3-) + UDP-N-acetyl-alpha-D-glucosamine(2-) <=> H(+) + UTP (3-) + N-acetyl-alpha-D-glucosamine 1-phosphate(2-) in the intracellular. UTP:N-acetyl-alpha-D-glucosamine-1-phosphate uridylyltransferase (EC 2.7.7.23), encoded by PputGB1_5429 or MetaCyc_GIXB_5514_MONOMER.
- H(+) + CoA + N-acetyl-alpha-D-glucosamine 1-phosphate(2-) <=> acetyl-CoA(4-) + alpha-D-glucosamine 1-phosphate(1-) in the intracellular. Acetyl-CoA:D-glucosamine-1-phosphate N-acetyltransferase (EC 2.3.1.157), encoded by PputGB1_5429 or MetaCyc_GIXB_5514_MONOMER.
- alpha-D-glucosamine 1-phosphate(1-) <=> 2-ammonio-2-deoxy-D-glucopyranose 6-phosphate(1-) in the intracellular. D-Glucosamine 1-phosphate 1,6-phosphomutase (EC 5.4.2.10, 5.4.2.2), encoded by PputGB1_4717 or MetaCyc_GIXB_4800_MONOMER.
- L-glutamine zwitterion + beta-D-fructofuranose 6-phosphate(2-) <=> 2-ammonio-2-deoxy-D-glucopyranose 6-phosphate(1-) + L-glutamate in the intracellular. L-glutamine:D-fructose-6-phosphate isomerase (deaminating) (EC 2.6.1.16), encoded by PputGB1_5427 or MetaCyc_GIXB_5512_MONOMER.
- H2O + 2-ammonio-2-deoxy-D-glucopyranose 6-phosphate(1-) <=> NH4(+) + beta-D-fructofuranose 6-phosphate(2-) in the intracellular. D-glucosamine-6-phosphate aminohydrolase (ketol isomerizing) (EC 3.5.99.6), encoded by PputGB1_5427.
- beta-D-fructofuranose 6-phosphate(2-) <=> alpha-D-glucose 6-phosphate(2-) in the intracellular. alpha-D-Glucose 6-phosphate ketol-isomerase (EC 5.3.1.9), encoded by PputGB1_4700 or MetaCyc_GIXB_4781_MONOMER.
- H(+) + alpha-D-glucose 6-phosphate(2-) + ADP <=> ATP + alpha-D-glucose in the intracellular. ATP:alpha-D-glucose 6-phosphotransferase (EC 2.7.1.1, 2.7.1.2), encoded by PputGB1_1010.
- an oligophosphate + alpha-D-glucose <=> an oligophosphate + alpha-D-glucose 6-phosphate(2-) in the intracellular. Polyphosphate:D-glucose 6-phosphotransferase (EC 2.7.1.63), encoded by PputGB1_1010.
- H2O + UDP-N-acetyl-alpha-D-glucosamine(2-) <=> H(+) + UDP + N-acetyl-alpha-D-mannosamine in the intracellular. UDP-N-acetyl-D-glucosamine 2-epimerase (EC 3.2.1.-, 3.2.1.183, 5.1.3.14), encoded by PputGB1_1375 or PputGB1_1391.
- UDP-N-acetyl-alpha-D-glucosamine(2-) <=> UDP-N-acetyl-alpha-D-mannosamine in the intracellular. UDP-N-acetyl-D-glucosamine 2-epimerase (EC 5.1.3.14), encoded by PputGB1_1375 or PputGB1_1391 or MetaCyc_GIXB_1410_MONOMER or MetaCyc_GIXB_1426_MONOMER.
- UDP-N-acetyl-alpha-D-glucosamine(2-) + phosphoenolpyruvate <=> UDP-N-acetyl-3-O-(1-carboxylatovinyl)-alpha-D-glucosamine + phosphate in the intracellular. Phosphoenolpyruvate:UDP-N-acetyl-D-glucosamine 1-carboxyvinyl-transferase (EC 2.5.1.7), encoded by PputGB1_0971 or MetaCyc_GIXB_1002_MONOMER.
- N,N'-diacetylchitobiose + H2O <=> 2 N-acetyl-D-glucosamine in the intracellular. chitobiose N-acetylglucosaminohydrolase (EC 3.2.1.52), encoded by PputGB1_1686 or MetaCyc_GIXB_1737_MONOMER.
- H2O + chitin <=> acetate + chitosan in the intracellular. Chitin amidohydrolase (EC 3.5.1.41), encoded by MetaCyc_GIXB_3914_MONOMER.
- (R)-lactate + N-acetyl-D-glucosamine 6-phosphate <=> N-acetyl-beta-muramate 6-phosphate + H2O in the intracellular. N-acetylmuramate 6-phosphate hydro-lyase (N-acetyl-D-glucosamine 6-phosphate forming) (EC 4.2.1.126), no gene assigned.

Genes: PputGB1_4700, MetaCyc_GIXB_4781_MONOMER, PputGB1_2336, PputGB1_5338, MetaCyc_GIXB_2396_MONOMER, PputGB1_1010, PputGB1_3536, MetaCyc_GIXB_3596_MONOMER, PputGB1_2846, MetaCyc_GIXB_2903_MONOMER, PputGB1_4572, PputGB1_4917, MetaCyc_GIXB_4650_MONOMER, MetaCyc_GIXB_5423_MONOMER, PputGB1_4561, MetaCyc_GIXB_4639_MONOMER, PputGB1_0546, PputGB1_2726, MetaCyc_GIXB_2785_MONOMER, PputGB1_5427, MetaCyc_GIXB_5512_MONOMER, PputGB1_2847, PputGB1_5429, MetaCyc_GIXB_5514_MONOMER, PputGB1_1375, PputGB1_1391, PputGB1_4717, MetaCyc_GIXB_4800_MONOMER, MetaCyc_GIXB_1410_MONOMER, MetaCyc_GIXB_1426_MONOMER, PputGB1_1390, PputGB1_0971, MetaCyc_GIXB_1002_MONOMER, PputGB1_1480, MetaCyc_GIXB_1520_MONOMER, PputGB1_1686, MetaCyc_GIXB_1737_MONOMER, PputGB1_5273, MetaCyc_GIXB_3914_MONOMER